Fatty Acid Metabolism in Escherichia coli O83 H1 str NRG 857C
Subsystem of EMBL GEMs Escherichia coli O83 H1 str NRG 857C, a genome-scale metabolic model of Escherichia coli O83 H1 str NRG 857C. It holds 4 reactions and 5 genes.
The model file names no subsystems; reactions are grouped by the subsystem or pathway that their identifiers have in BiGG, VMH, KEGG or MetaCyc, so a group may be only a fragment of its pathway.

1. Fatty acid oxidation (tetradecanoate)
   ATP + 7 CoA + 6 FAD + 6 H2O + 6 NAD+ + Tetradecanoate (n-C14:0) → 7 Acetyl-CoA + AMP + 6 FADH2 + 6 H+ + 6 NADH + Diphosphate  (cytosol)
   Genes: YP_006118608.1 and YP_006120162.1 and YP_006122180.1 and YP_006122181.1

2. Fatty acid oxidation (n-C16:0)
   ATP + 8 CoA + 7 FAD + 7 H2O + Hexadecanoate (n-C16:0) + 7 NAD+ → 8 Acetyl-CoA + AMP + 7 FADH2 + 7 H+ + 7 NADH + Diphosphate  (cytosol)
   Genes: YP_006118608.1 and YP_006120162.1 and YP_006122180.1 and YP_006122181.1

3. Fatty acid oxidation (octadecanoate)
   ATP + 9 CoA + 8 FAD + 8 H2O + 8 NAD+ + Octadecanoate (n-C18:0) → 9 Acetyl-CoA + AMP + 8 FADH2 + 8 H+ + 8 NADH + Diphosphate  (cytosol)
   Genes: YP_006118608.1 and YP_006120162.1 and YP_006122180.1 and YP_006122181.1

4. Malonyl-CoA Decarboxylase cytoplasmic, EC 4.1.1.9
   H+ + Malonyl-CoA → Acetyl-CoA + CO2  (cytosol)
   Genes: YP_006162310.1